AGORA2 Escherichia coli KTE240: Glycolysis/gluconeogenesis
Organism: Escherichia coli KTE240
38 reactions and 73 genes.

- H2O + Salicin 6-phosphate → 2-(Hydroxymethyl)phenol + D-Glucose 6-phosphate in the cytosol. 6-phospho-beta-glucosidase (EC 3.2.1.86), encoded by WP_000110376.1 or WP_000078750.1 or A19A_RS14370 or WP_001350137.1 or WP_000012592.1 or A19A_RS07945 or A19A_RS03530 or WP_000643257.1.
- D-Glucose 6-phosphate ⇌ beta-D-glucose 6-phosphate in the cytosol. alpha-D-Glucose 6-phosphate ketol-isomerase (EC 5.3.1.9), encoded by WP_000789981.1 or A19A_RS01965.
- beta-D-glucose 6-phosphate ⇌ D-Fructose 6-phosphate in the cytosol. beta-D-Glucose 6-phosphate ketol-isomerase (EC 5.3.1.9), encoded by WP_000789981.1 or A19A_RS01965.
- ATP + D-Fructose 6-phosphate → ADP + D-Fructose 1,6-bisphosphate + H+ in the cytosol. Phosphofructokinase (EC 2.7.1.11), encoded by 1181782.3.1973_23.peg or 1181782.3.4294_22.peg.
- D-Fructose 1,6-bisphosphate ⇌ Dihydroxyacetone phosphate + Glyceraldehyde 3-phosphate in the cytosol. Fructose-Bisphosphate Aldolase (EC 4.1.2.13), encoded by 1181782.3.2380_4.peg or 1181782.3.3172_5.peg or 1181782.3.3839_5.peg.
- Dihydroxyacetone phosphate ⇌ Glyceraldehyde 3-phosphate in the cytosol. Triose-Phosphate Isomerase (EC 5.3.1.1), encoded by 1181782.3.4297_45.peg.
- Glyceraldehyde 3-phosphate + NAD+ + phosphate ⇌ 3-Phospho-D-glyceroyl phosphate + H+ + NADH in the cytosol. Glyceraldehyde-3-Phosphate Dehydrogenase (EC 1.2.1.12, 1.2.1.59), no gene assigned.
- 3-Phospho-D-glyceroyl phosphate + H2O → 3-Phospho-D-glycerate + H+ + phosphate in the cytosol. Acylphosphatase (EC 3.6.1.7), encoded by A19A_RS16390.
- 3-Phospho-D-glycerate + ATP ⇌ 3-Phospho-D-glyceroyl phosphate + ADP in the cytosol. Phosphoglycerate Kinase (EC 2.7.2.3), encoded by 1181782.3.3173_30.peg.
- 3-Phospho-D-glyceroyl phosphate ⇌ 2,3-bisphosphonato-D-glycerate(5-) + H+ in the cytosol. Diphosphoglyceromutase (EC 5.4.2.4), encoded by A19A_RS11895.
- D-Glycerate 2-phosphate ⇌ 3-Phospho-D-glycerate in the cytosol. Phosphoglycerate Mutase (EC 5.4.2.1, 5.4.2.11, 5.4.2.12), encoded by 1181782.3.1154_33.peg or 1181782.3.436_33.peg.
- D-Fructose 1,6-bisphosphate + H2O → D-Fructose 6-phosphate + phosphate in the cytosol. Fructose-Bisphosphatase (EC 3.1.3.11), encoded by 1181782.3.177_8.peg or 1181782.3.3182_10.peg or 1181782.3.4303_10.peg.
- D-Glucose 6-phosphate ⇌ D-Fructose 6-phosphate in the cytosol. Glucose-6-Phosphate Isomerase (EC 5.3.1.9), encoded by 1181782.3.4410_27.peg.
- beta D-Glucose 1-phosphate ⇌ beta-D-glucose 6-phosphate in the cytosol. phosphoglucomutase (EC 5.4.2.2), encoded by (WP_000775761.1 or A19A_RS15075) or (A19A_RS15075 or WP_000775761.1).
- D-Glucose 1-phosphate ⇌ D-Glucose 6-phosphate in the cytosol. Phosphoglucomutase (EC 5.4.2.2, 5.4.2.5, 5.4.2.8), encoded by (A19A_RS17655 or WP_001295873.1) or (WP_000775761.1 or A19A_RS15075).
- H2O + Salicin 6-phosphate → 2-(Hydroxymethyl)phenol + beta-D-glucose 6-phosphate in the cytosol. Salicin 6 phosphate glucohydrolase (EC 3.2.1.86), encoded by A19A_RS08915 or (WP_000110376.1 or WP_001350137.1 or A19A_RS14370 or WP_000078750.1 or WP_000643257.1 or A19A_RS03530 or A19A_RS07945 or WP_000012592.1) or (WP_000110376.1 or A19A_RS03530 or WP_000012592.1 or A19A_RS07945 or WP_000643257.1 or A19A_RS14370 or WP_001350137.1 or WP_000078750.1).
- Arbutin 6-phosphate + H2O → D-Glucose 6-phosphate + Hydroquinone in the cytosol. Arbutin 6-phosphate glucohydrolase (EC 3.2.1.86), encoded by WP_000110376.1 or WP_001350137.1 or A19A_RS14370 or WP_000078750.1 or A19A_RS03530 or WP_000012592.1 or A19A_RS07945 or WP_000643257.1.
- Arbutin 6-phosphate + H2O → beta-D-glucose 6-phosphate + Hydroquinone in the cytosol. Arbutin 6-phosphate glucohydrolase (EC 3.2.1.86), encoded by A19A_RS08915 or (WP_000110376.1 or WP_000643257.1 or A19A_RS03530 or A19A_RS07945 or WP_000012592.1 or WP_001350137.1 or A19A_RS14370 or WP_000078750.1) or (A19A_RS14370 or WP_001350137.1 or WP_000078750.1 or A19A_RS03530 or A19A_RS07945 or WP_000012592.1 or WP_000643257.1 or WP_000110376.1).
- alpha-D-Hexose 1-phosphate ⇌ alpha-D-Hexose 6-phosphate in the cytosol. alpha-D-Hexose 1-phosphate 1,6-phosphomutase, encoded by A19A_RS15075 or WP_000775761.1.
- Ethanol + NAD+ ⇌ Acetaldehyde + H+ + NADH in the cytosol. alcohol dehydrogenase (ethanol) (EC 1.1.1.1, 1.1.1.71), encoded by (A19A_RS02735 or WP_000645197.1 or A19A_RS17715 or WP_000737377.1 or A19A_RS14570 or A19A_RS04170 or WP_001058819.1 or A19A_RS19155 or WP_000135343.1 or WP_000234743.1 or A19A_RS00805) or (A19A_RS00805 or WP_000234743.1 or WP_000135343.1 or A19A_RS19155 or WP_001058819.1 or A19A_RS14570 or A19A_RS04170 or A19A_RS17715 or WP_000737377.1 or WP_000645197.1 or A19A_RS02735).
- Acetaldehyde + H2O + NAD+ → Acetate + 2 H+ + NADH in the cytosol. Aldehyde Dehydrogenase (Acetaldehyde, NAD) (EC 1.2.1.3, 1.2.1.5), encoded by WP_001075686.1 or WP_000997839.1 or WP_016239359.1 or WP_000153502.1 or WP_000115979.1.
- Acetate + ATP + CoA → Acetyl-CoA + AMP + Diphosphate in the cytosol. Acetyl Coenzyme A Synthetase (EC 6.2.1.1), encoded by WP_000078225.1 or A19A_RS01665.
- S-Acetyldihydrolipoamide + CoA ⇌ Acetyl-CoA + dihydrolipoamide in the cytosol. pyruvate dehydrogenase (dihydrolipoamide) reversible (EC 2.3.1.12), encoded by A19A_RS20200.
- dihydrolipoamide + NAD+ → H+ + lipoamide + NADH in the cytosol. pyruvate dehydrogenase (dihydrolipoamide dehydrogenase) (EC 1.8.1.4), encoded by A19A_RS20195 or A19A_RS01780 or A19A_RS20195 or A19A_RS19295.
- D-Glyceraldehyde + H2O + NAD+ → D-glycerate + 2 H+ + NADH in the cytosol. aldehyde dehydrogenase D glyceraldehyde NAD, encoded by WP_016239359.1 or WP_000997839.1 or WP_001075686.1 or WP_000115979.1 or WP_000153502.1.
- 6-Phospho-beta-D-glucosyl-(1,4)-D-glucose + H2O → D-Glucose 6-phosphate + D-glucose in the cytosol. 6-phospho-beta-glucosidase (EC 3.2.1.86), encoded by (WP_000110376.1 or WP_000643257.1 or A19A_RS03530 or WP_000012592.1 or A19A_RS07945 or WP_001350137.1 or A19A_RS14370 or WP_000078750.1) or (WP_000110376.1 or WP_001350137.1 or A19A_RS14370 or WP_000078750.1 or WP_000643257.1 or A19A_RS03530 or WP_000012592.1 or A19A_RS07945).
- beta D-glucose ⇌ D-glucose in the cytosol. aldose 1-epimerase (glucose), reversible (EC 5.1.3.3), encoded by (A19A_RS17415 or A19A_RS02720) or A19A_RS17400.
- ATP + D-glucose → ADP + D-Glucose 6-phosphate + H+ in the cytosol. Hexokinase (D-Glucose:ATP) (EC 2.7.1.1, 2.7.1.2), encoded by WP_000170355.1 or A19A_RS10260.
- D-Glycerate 2-phosphate ⇌ H2O + Phosphoenolpyruvate in the cytosol. Enolase (EC 4.2.1.11), encoded by 1181782.3.3012_3.peg.
- ADP + H+ + Phosphoenolpyruvate → ATP + Pyruvate in the cytosol. Pyruvate Kinase (EC 2.7.1.40), encoded by 1181782.3.1925_36.peg or 1181782.3.2106_36.peg.
- L-lactate + NAD+ ⇌ H+ + NADH + Pyruvate in the cytosol. L-Lactate Dehydrogenase (EC 1.1.1.27), encoded by A19A_RS04100 or A19A_RS04100.
- ATP + H2O + Pyruvate → AMP + 2 H+ + Phosphoenolpyruvate + phosphate in the cytosol. phosphoenolpyruvate synthase (EC 2.7.9.2), encoded by WP_000069409.1 or A19A_RS13655.
- ATP + D-Fructose 1-phosphate → ADP + D-Fructose 1,6-bisphosphate + H+ in the cytosol. fructose-1-phosphate kinase (EC 2.7.1.56), encoded by (unknown gene and (WP_000091263.1 or A19A_RS11320)) or (WP_000053414.1 or A19A_RS17410).
- D-Glucose 1-phosphate + H2O → D-glucose + phosphate in the cytosol. Glucose-1-phosphatase, irreversible, encoded by A19A_RS16265.
- ATP + D-Glucose 1-phosphate + H+ → ADP alpha-D-glucoside(2-) + Diphosphate in the cytosol. glucose-1-phosphate adenylyltransferase (EC 2.7.7.27), encoded by unknown gene and (WP_000253971.1 or A19A_RS04995).
- ATP + beta D-glucose → ADP + beta-D-glucose 6-phosphate + H+ in the cytosol. ATPD-glucose 6-phosphotransferase (EC 2.7.1.1), encoded by A19A_RS10260 or WP_000170355.1.
- 3-Phospho-D-erythronate ⇌ H2O + Phosphoenol-4-deoxy-3-tetrulosonate in the cytosol. 3-Phospho-D-erythronate hydro-lyase, encoded by WP_001255587.1 or A19A_RS10850.
- ATP + D-Tagatose 6-phosphate → ADP + H+ + D-Tagatose 1,6-biphosphate in the cytosol. Phosphofructokinase (EC 2.7.1.11), encoded by (unknown gene and (WP_000091263.1 or A19A_RS11320)) or A19A_RS02550 or (A19A_RS17410 or WP_000053414.1).

Genes: WP_000110376.1, WP_000078750.1, A19A_RS14370, WP_001350137.1, WP_000012592.1, A19A_RS07945, A19A_RS03530, WP_000643257.1, A19A_RS08915, WP_000078225.1, A19A_RS01665, A19A_RS16390, A19A_RS15075, WP_000775761.1, A19A_RS02735, WP_000645197.1, A19A_RS17715, WP_000737377.1, A19A_RS14570, A19A_RS04170, WP_001058819.1, A19A_RS19155, WP_000135343.1, WP_000234743.1, A19A_RS00805, WP_001075686.1, WP_000997839.1, WP_016239359.1, WP_000153502.1, WP_000115979.1, A19A_RS11895, 1181782.3.3012_3.peg, 1181782.3.2380_4.peg, 1181782.3.3172_5.peg, 1181782.3.3839_5.peg, 1181782.3.177_8.peg, 1181782.3.3182_10.peg, 1181782.3.4303_10.peg, WP_000091263.1, A19A_RS11320, WP_000053414.1, A19A_RS17410, A19A_RS16265, WP_000789981.1, A19A_RS01965, A19A_RS17415, A19A_RS02720, A19A_RS17400, WP_000253971.1, A19A_RS04995, WP_000170355.1, A19A_RS10260, A19A_RS04100, A19A_RS20200, A19A_RS20195, A19A_RS01780, A19A_RS19295, WP_001255587.1, A19A_RS10850, 1181782.3.1973_23.peg, 1181782.3.4294_22.peg, A19A_RS02550, 1181782.3.4410_27.peg, 1181782.3.3173_30.peg, 1181782.3.1154_33.peg, 1181782.3.436_33.peg, A19A_RS17655, WP_001295873.1, WP_000069409.1, A19A_RS13655, 1181782.3.1925_36.peg, 1181782.3.2106_36.peg, 1181782.3.4297_45.peg